. (ModelSEED/MicrobiomeNotebooks): D-Glutamine and D-glutamate metabolism
Organism: Alistipes finegoldii DSM 17242
3 reactions and 3 genes.
The model file names no subsystems; reactions are grouped by the subsystem or pathway that their identifiers have in BiGG, VMH, KEGG or MetaCyc, so a group may be only a fragment of its pathway.

1. UDP-N-acetylmuramate:L-alanine ligase (ADP-forming) (rxn02286_c0), EC 6.3.2.8
   ATP + L-Alanine + UDP-MurNAc → ADP + Phosphate + H+ + UDP-N-acetylmuramoyl-L-alanine  (cytosol)
   Genes: LHJMMB_08120

2. UDP-N-acetylmuramoyl-L-alanine:D-glutamate ligase(ADP-forming) (rxn02008_c0), EC 6.3.2.9
   ATP + D-Glutamate + UDP-N-acetylmuramoyl-L-alanine → ADP + Phosphate + H+ + UDP-N-acetylmuramoyl-L-alanyl-D-glutamate  (cytosol)
   Genes: LHJMMB_07150

3. glutamate racemase (rxn00193_c0), EC 5.1.1.3
   L-Glutamate ⇌ D-Glutamate  (cytosol)
   Genes: LHJMMB_14365